# Metabolic pathways - Petaurus breviceps papuanus (sugar glider) (part 13 of 13)
KEGG pathway pbrv01100
Organism: Petaurus breviceps papuanus (sugar glider) (Eukaryotes > Animals > Mammals > other Metatheria)
The steps and any description are KEGG's general ones. This genome's genes are matched to them by orthology.

## Further reactions
- 19(S)-HETE <=> Arachidonate. Arachidonate + [Reduced NADPH---hemoprotein reductase] + Oxygen <=> 19(S)-HETE + [Oxidized NADPH---hemoprotein reductase] + H2O (R07046, EC 1.14.14.80, 1.14.14.-). Catalysed by cytochrome P450 family 2 subfamily E1: 138148560; long-chain fatty acid omega-monooxygenase: CYP2U1; cytochrome P450 family 2 subfamily C19: 138168697.
- 9(10)-EpOME <=> Linoleate. Linoleate + Oxygen + NADPH + H+ <=> 9(10)-EpOME + NADP+ + H2O (R07055, EC 1.14.14.1, 1.14.14.-). Catalysed by cytochrome P450 family 1 subfamily A2: CYP1A2; cytochrome P450 family 2 subfamily E1: 138148560; cytochrome P450 family 2 subfamily C19: 138168697.
- 12(13)-EpOME <=> Linoleate. Linoleate + Oxygen + NADPH + H+ <=> 12(13)-EpOME + NADP+ + H2O (R07056, EC 1.14.14.1, 1.14.14.-). Catalysed by cytochrome P450 family 1 subfamily A2: CYP1A2; cytochrome P450 family 2 subfamily E1: 138148560; cytochrome P450 family 2 subfamily C19: 138168697.
- 1-(1-Alkenyl)-sn-glycero-3-phosphoethanolamine <=> O-1-Alk-1-enyl-2-acyl-sn-glycero-3-phosphoethanolamine. O-1-Alk-1-enyl-2-acyl-sn-glycero-3-phosphoethanolamine + H2O <=> 1-(1-Alkenyl)-sn-glycero-3-phosphoethanolamine + Carboxylate (R07379, EC 3.1.1.4). Catalysed by phospholipase B1, membrane-associated: PLB1; cytosolic phospholipase A2: PLA2G4A, PLA2G4C, PLA2G4B, PLA2G4E, PLA2G4D, PLA2G4F; calcium-independent phospholipase A2: PLA2G6.
- 1-(1-Alkenyl)-sn-glycero-3-phosphoethanolamine <=> 1-(1-Alkenyl)-sn-glycerol. 1-(1-Alkenyl)-sn-glycero-3-phosphoethanolamine + H2O <=> 1-(1-Alkenyl)-sn-glycerol + Ethanolamine phosphate (R07380, EC 3.1.4.-). Catalysed by ectonucleotide pyrophosphatase/phosphodiesterase family member 6: ENPP6 (138167474).
- 1-(1-Alkenyl)-sn-glycero-3-phosphoethanolamine <=> 1-(1-Alkenyl)-sn-glycero-3-phosphate. 1-(1-Alkenyl)-sn-glycero-3-phosphoethanolamine + H2O <=> 1-(1-Alkenyl)-sn-glycero-3-phosphate + Ethanolamine (R07388, EC 3.1.4.39). Catalysed by ectonucleotide pyrophosphatase/phosphodiesterase family member 2: ENPP2 (138155948); lysophospholipase D: GDPD3 (138142588), GDPD1 (138153716).
- (R)-Lipoate <=> Lipoyl-AMP. ATP + (R)-Lipoate <=> Diphosphate + Lipoyl-AMP (R07770, EC 6.3.1.20). Catalysed by medium-chain acyl-CoA ligase / lipoate-activating enzyme: 138167345.
- 4-Fluoromuconolactone <=> 2-Maleylacetate. 4-Fluoromuconolactone + H2O <=> 2-Maleylacetate + Hydrofluoric acid (R08121, EC 3.1.1.45). Catalysed by carboxymethylenebutenolidase: CMBL.
- 9-cis-Retinol <=> 9-cis-Retinal. 9-cis-Retinol + NAD+ <=> 9-cis-Retinal + NADH + H+ (R08382, EC 1.1.1.315). Catalysed by 11-cis-retinol dehydrogenase / 3alpha-hydroxysteroid dehydrogenase: RDH5.
- 9-cis-Retinal <=> 9-cis-Retinoic acid. 9-cis-Retinal + Oxygen + H2O <=> 9-cis-Retinoic acid + Hydrogen peroxide (R08384, EC 1.2.3.1). Catalysed by aldehyde oxidase: 138146721, 138147572.
- 9-cis-Retinal <=> 9-cis-Retinoic acid. 9-cis-Retinal + NAD+ + H2O <=> 9-cis-Retinoic acid + NADH + H+ (R08385, EC 1.2.1.36). Catalysed by retinal dehydrogenase: 138158549, 138158550, ALDH1A2, ALDH1A3.
- 9-cis-Retinol <=> 9-cis-Retinal. 9-cis-Retinol + NADP+ <=> 9-cis-Retinal + NADPH + H+ (R08383, EC 1.1.1.-). Catalysed by dehydrogenase/reductase SDR family member 4: 138168911; retinol dehydrogenase 11: 138153479; retinol dehydrogenase 12: RDH12.
- 5alpha-Pregnane-3,20-dione <=> Allopregnanolone. 5alpha-Pregnane-3,20-dione + NADPH + H+ <=> Allopregnanolone + NADP+ (R08957, EC 1.1.1.213). Catalysed by aldo-keto reductase family 1 member C3: 138165825.
- Allopregnanolone <=> 5alpha-Pregnane-3alpha,17alpha-diol-20-one. Allopregnanolone + [Reduced NADPH---hemoprotein reductase] + Oxygen <=> 5alpha-Pregnane-3alpha,17alpha-diol-20-one + [Oxidized NADPH---hemoprotein reductase] + H2O (R13213, EC 1.14.14.19). Catalysed by steroid 17alpha-monooxygenase / 17alpha-hydroxyprogesterone deacetylase: CYP17A1.
- 5alpha-Pregnan-20alpha-ol-3-one <=> 5alpha-Pregnane-3alpha,20alpha-diol. 5alpha-Pregnan-20alpha-ol-3-one + NADPH + H+ <=> 5alpha-Pregnane-3alpha,20alpha-diol + NADP+ (R08960, EC 1.1.1.213). Catalysed by aldo-keto reductase family 1 member C3: 138165825.
- N-Acetyl-D-galactosamine <=> N-Acetyl-alpha-D-galactosamine 1-phosphate. N-Acetyl-D-galactosamine + ATP <=> N-Acetyl-alpha-D-galactosamine 1-phosphate + ADP (R08967, EC 2.7.1.157). Catalysed by N-acetylgalactosamine kinase: GALK2 (138168972).
- Links Long-chain acyl-CoA and CoA. Long-chain acyl-CoA + H2O <=> Long-chain fatty acid + CoA (R09450, EC 3.1.2.2). Catalysed by acyl-coenzyme A thioesterase 7: ACOT7; acyl-coenzyme A thioesterase THEM5: THEM5 (138162650); acyl-coenzyme A thioesterase MBLAC2: MBLAC2 (138158828).
- Prostaglandin F2alpha <=> Prostaglandin H2. Thioredoxin + Prostaglandin H2 <=> Thioredoxin disulfide + Prostaglandin F2alpha (R09506, EC 1.11.1.20). Catalysed by prostamide/prostaglandin F2alpha synthase: PRXL2B (138154218).
- FADH2 <=> FAD. FAD + NADPH + H+ <=> FADH2 + NADP+ (R09520, EC 1.5.1.30). Catalysed by biliverdin reductase / flavin reductase: BLVRB.
- Phosphatidylinositol-3,4,5-trisphosphate <=> 1-Phosphatidyl-1D-myo-inositol 3,4-bisphosphate. Phosphatidylinositol-3,4,5-trisphosphate + H2O <=> 1-Phosphatidyl-1D-myo-inositol 3,4-bisphosphate + Orthophosphate (R09827, EC 3.1.3.36, 3.1.3.86). Catalysed by inositol polyphosphate 5-phosphatase INPP5B/F: INPP5B, OCRL; phosphatidylinositol-3,4,5-trisphosphate 5-phosphatase 1: INPP5D (138173257); phosphatidylinositol-3,4,5-trisphosphate 5-phosphatase 2: INPPL1 (138143441); inositol polyphosphate 5-phosphatase INPP5E: INPP5E; synaptojanin: SYNJ2, SYNJ1.
- Leukotriene C4 <=> Leukotriene D4. Leukotriene C4 + H2O <=> Leukotriene D4 + L-Glutamate (R09875, EC 3.4.19.14). Catalysed by gamma-glutamyltranspeptidase / glutathione hydrolase / leukotriene-C4 hydrolase: 138167736, GGT5.
- 2,3-Epoxymenaquinone <=> Menaquinol. 2,3-Epoxymenaquinone + Gla protein + H2O <=> Menaquinol + Gla protein precursor + CO2 + Oxygen (R09991, EC 4.1.1.90). Catalysed by vitamin K-dependent gamma-carboxylase: GGCX.
- 2,3-Epoxymenaquinone <=> Menaquinone. 2,3-Epoxymenaquinone + Dithiothreitol <=> Menaquinone + Oxidized dithiothreitol + H2O (R09992, EC 1.17.4.4). Catalysed by vitamin-K-epoxide reductase (warfarin-sensitive): VKORC1, VKORC1L1.
- Linamarin <=> Acetone cyanohydrin. Linamarin + H2O <=> Acetone cyanohydrin + beta-D-Glucose (R10040, EC 3.2.1.21). Catalysed by beta-glucosidase: 138146920.
- N-Acetylaspartylglutamylglutamate <=> N-Acetylaspartylglutamate. N-Acetylaspartylglutamylglutamate + H2O <=> N-Acetylaspartylglutamate + L-Glutamate (R10688, EC 3.4.17.21). Catalysed by glutamate carboxypeptidase II (folate hydrolase 1): 138148357.
- N-Acetylaspartylglutamate <=> N-Acetyl-L-aspartate. ATP + N-Acetyl-L-aspartate + L-Glutamate <=> ADP + Orthophosphate + N-Acetylaspartylglutamate (R10678, EC 6.3.2.41, 6.3.2.42). Catalysed by beta-citrylglutamate/N-acetylaspartylglutamate synthase: RIMKLB; N-acetylaspartylglutamate/N-acetylaspartylglutamylglutamate synthase: RIMKLA (138146342).
- N-Acetylaspartylglutamate <=> N-Acetyl-L-aspartate. N-Acetylaspartylglutamate + H2O <=> N-Acetyl-L-aspartate + L-Glutamate (R10687, EC 3.4.17.21). Catalysed by glutamate carboxypeptidase II (folate hydrolase 1): 138148357.
- N-Acetylaspartylglutamylglutamate <=> N-Acetylaspartylglutamate. ATP + N-Acetylaspartylglutamate + L-Glutamate <=> ADP + Orthophosphate + N-Acetylaspartylglutamylglutamate (R10693, EC 6.3.2.42). Catalysed by N-acetylaspartylglutamate/N-acetylaspartylglutamylglutamate synthase: RIMKLA.
- Very-long-chain (3R)-3-hydroxyacyl-CoA <=> Very-long-chain 3-oxoacyl-CoA. Very-long-chain (3R)-3-hydroxyacyl-CoA + NADP+ <=> Very-long-chain 3-oxoacyl-CoA + NADPH + H+ (R10826, EC 1.1.1.330). Catalysed by 17beta-estradiol 17-dehydrogenase / very-long-chain 3-oxoacyl-CoA reductase: 138161926, HSD17B12.
- Very-long-chain (3R)-3-hydroxyacyl-CoA <=> Very-long-chain trans-2,3-dehydroacyl-CoA. Very-long-chain (3R)-3-hydroxyacyl-CoA <=> Very-long-chain trans-2,3-dehydroacyl-CoA + H2O (R10827, EC 4.2.1.134). Catalysed by very-long-chain (3R)-3-hydroxyacyl-CoA dehydratase: HACD2 (138143715), HACD1 (138159919), HACD4 (138161297), HACD3 (138169117).
- 1-Phosphatidyl-1D-myo-inositol 3,5-bisphosphate <=> 1-Phosphatidyl-1D-myo-inositol 5-phosphate. 1-Phosphatidyl-1D-myo-inositol 3,5-bisphosphate + H2O <=> 1-Phosphatidyl-1D-myo-inositol 5-phosphate + Orthophosphate (R10928, EC 3.1.3.95). Catalysed by myotubularin: MTM1; myotubularin-related protein 1/2: MTMR1 (138142101), MTMR2 (138155182); myotubularin-related protein 3/4: MTMR4 (138145830), MTMR3 (138156285); myotubularin-related protein 6/7/8: MTMR6 (138155186), MTMR7 (138174627), 138176501; myotubularin-related protein 14: MTMR14 (138158080).
- 1-Phosphatidyl-1D-myo-inositol 5-phosphate <=> 1-Phosphatidyl-D-myo-inositol 4,5-bisphosphate. ATP + 1-Phosphatidyl-1D-myo-inositol 5-phosphate <=> ADP + 1-Phosphatidyl-D-myo-inositol 4,5-bisphosphate (R05803, EC 2.7.1.149). Catalysed by 1-phosphatidylinositol-5-phosphate 4-kinase: PIP4K2B (138150838), PIP4K2C (138155171), PIP4K2A (138159940).
- (S)-2-Aminobutanoate <=> 2-Oxobutanoate. (S)-2-Aminobutanoate + 2-Oxoglutarate <=> 2-Oxobutanoate + L-Glutamate (R10991, EC 2.6.1.42). Catalysed by branched-chain amino acid aminotransferase: 138175790.
- (S)-2-Aminobutanoate <=> 2-Oxobutanoate. L-Alanine + 2-Oxobutanoate <=> Pyruvate + (S)-2-Aminobutanoate (R10992, EC 2.6.1.44). Catalysed by alanine-glyoxylate transaminase / (R)-3-amino-2-methylpropionate-pyruvate transaminase: AGXT2.
- (S)-2-Aminobutanoate <=> gamma-L-Glutamyl-L-2-aminobutyrate. ATP + L-Glutamate + (S)-2-Aminobutanoate <=> ADP + Orthophosphate + gamma-L-Glutamyl-L-2-aminobutyrate (R10993, EC 6.3.2.2). Catalysed by glutamate---cysteine ligase catalytic subunit: GCLC; glutamate---cysteine ligase regulatory subunit: GCLM.
- gamma-L-Glutamyl-L-2-aminobutyrate <=> Ophthalmate. ATP + gamma-L-Glutamyl-L-2-aminobutyrate + Glycine <=> ADP + Orthophosphate + Ophthalmate (R10994, EC 6.3.2.3). Catalysed by glutathione synthase: GSS.
- Isomaltose <=> D-Glucose. Isomaltose + H2O <=> alpha-D-Glucose + D-Glucose (R01718, EC 3.2.1.10). Catalysed by sucrase-isomaltase: SI.
- 1-Phosphatidyl-1D-myo-inositol 3,5-bisphosphate <=> 1-Phosphatidyl-1D-myo-inositol 3-phosphate. 1-Phosphatidyl-1D-myo-inositol 3,5-bisphosphate + H2O <=> 1-Phosphatidyl-1D-myo-inositol 3-phosphate + Orthophosphate (R12124, EC 3.1.3.-). Catalysed by phosphatidylinositol 3,5-bisphosphate 5-phosphatase: FIG4 (138152964).
- Polyprenol <=> Dolichol. Dolichol + NADP+ <=> Polyprenol + NADPH + H+ (R12299, EC 1.3.1.94). Catalysed by 3-oxo-5-alpha-steroid 4-dehydrogenase 3 / polyprenol reductase: SRD5A3.
- Dolichol <=> Dolichyl phosphate. CTP + Dolichol <=> CDP + Dolichyl phosphate (R01018, EC 2.7.1.108). Catalysed by dolichol kinase: DOLK (138147141).
- Dolichol <=> Dolichal. Dolichol + NADP+ <=> Dolichal + NADPH + H+ (R13403, EC 1.1.1.441). Catalysed by polyprenol dehydrogenase [NAD(P)H]: DHRSX (138149687).
- Dolichal <=> ditrans,polycis-Polyprenal. Dolichal + NADP+ <=> ditrans,polycis-Polyprenal + NADPH + H+ (R13444, EC 1.3.1.94). Catalysed by 3-oxo-5-alpha-steroid 4-dehydrogenase 3 / polyprenol reductase: SRD5A3.
- C22972 <=> C22966 + Hexadecanoic acid. C22972 + H2O <=> C22966 + Hexadecanoic acid (R12687, EC 3.-.-.-). Catalysed by GPI inositol-deacylase: PGAP1.
- C22966 <=> C22967. C22966 + H2O <=> C22967 + Unsaturated fatty acid (R13395, EC 3.1.1.-). Catalysed by post-GPI attachment to proteins factor 3: PGAP3.
- Daidzin <=> Daidzein. Daidzin + H2O <=> Daidzein + beta-D-Glucose (R13051, EC 3.2.1.21). Catalysed by beta-glucosidase: 138146920.
- Sialyl-3-paragloboside <=> IV4GalNAcb-SPG ganglioside. Sialyl-3-paragloboside + UDP-N-acetyl-D-galactosamine <=> IV4GalNAcb-SPG ganglioside + UDP (R13169, EC 2.4.1.165). Catalysed by beta-1,4-N-acetylgalactosaminyltransferase 2: 138143210.
- Globo-H <=> Globo-A. Globo-H + UDP-N-acetyl-D-galactosamine <=> Globo-A + UDP (R13171, EC 2.4.1.40). Catalysed by histo-blood group ABO system transferase: ABO.
- Globo-H <=> Globo-B. Globo-H + UDP-D-galactose <=> Globo-B + UDP (R13172, EC 2.4.1.37). Catalysed by histo-blood group ABO system transferase: ABO.
- 5alpha-Pregnane-3,20-dione <=> 5alpha-Pregnan-17alpha-ol-3,20-dione. 5alpha-Pregnane-3,20-dione + [Reduced NADPH---hemoprotein reductase] + Oxygen <=> 5alpha-Pregnan-17alpha-ol-3,20-dione + [Oxidized NADPH---hemoprotein reductase] + H2O (R13212, EC 1.14.14.19). Catalysed by steroid 17alpha-monooxygenase / 17alpha-hydroxyprogesterone deacetylase: CYP17A1.
- (GlcN)1 (Man)3 (EtN)2 (P)2 (protein)1 (Ino-P)1 <=> (GalNAc)1 (GlcN)1 (Man)3 (EtN)2 (P)2 (protein)1 (Ino-P)1. UDP-N-acetyl-D-galactosamine + G13046 <=> UDP + G13350 (R13390). Catalysed by post-GPI attachment to proteins factor 4: PGAP4 (138163163).
- (GalNAc)1 (GlcN)1 (Man)3 (EtN)2 (P)2 (protein)1 (Ino-P)1 <=> (Gal)1 (GalNAc)1 (GlcN)1 (Man)3 (EtN)2 (P)2 (protein)1 (Ino-P)1. UDP-D-galactose + G13350 <=> UDP + G13351 (R13391, EC 2.4.1.62). Catalysed by ganglioside galactosyltransferase: B3GALT4.
- Polyprenol <=> ditrans,polycis-Polyprenal. Polyprenol + NAD+ <=> ditrans,polycis-Polyprenal + NADH + H+ (R13402, EC 1.1.1.441). Catalysed by polyprenol dehydrogenase [NAD(P)H]: DHRSX.
- 21-Deoxycortisol <=> 11beta-Hydroxyandrost-4-ene-3,17-dione. 21-Deoxycortisol + [Reduced NADPH---hemoprotein reductase] + Oxygen <=> 11beta-Hydroxyandrost-4-ene-3,17-dione + Acetate + [Oxidized NADPH---hemoprotein reductase] + H2O (R13460, EC 1.14.14.32). Catalysed by steroid 17alpha-monooxygenase / 17alpha-hydroxyprogesterone deacetylase: CYP17A1.
- Acyl-[acyl-carrier protein] + Malonyl-[acyl-carrier protein] <=> 3-Oxoacyl-[acyl-carrier protein] + CO2 + Acyl-carrier protein (R02768, EC 2.3.1.179). Catalysed by 3-oxoacyl-[acyl-carrier-protein] synthase II: OXSM.

## Other genes on the map
- UQCRFS1 (138157099): ubiquinol-cytochrome c reductase iron-sulfur subunit [K00411; EC 7.1.1.8]
- 138158975: ubiquinol-cytochrome c reductase iron-sulfur subunit [K00411; EC 7.1.1.8]
- CYC1 (138168052): ubiquinol-cytochrome c reductase cytochrome c1 subunit [K00413]
- 138152604: ubiquinol-cytochrome c reductase core subunit 1 [K00414]
- UQCRC1 (138167126): ubiquinol-cytochrome c reductase core subunit 1 [K00414]
- UQCRC2 (138158752): ubiquinol-cytochrome c reductase core subunit 2 [K00415]
- 138165389: cytochrome b-c1 complex subunit 6, mitochondrial-like [K00416]
- UQCRB (138160093): cytochrome b-c1 complex subunit 7 [K00417]
- UQCRQ (138173770): ubiquinol-cytochrome c reductase subunit 8 [K00418]
- UQCR10 (138156493): ubiquinol-cytochrome c reductase subunit 9 [K00419]
- SCD (138148575): stearoyl-CoA desaturase (Delta-9 desaturase) [K00507; EC 1.14.19.1]
- SCD5 (138164563): stearoyl-CoA desaturase (Delta-9 desaturase) [K00507; EC 1.14.19.1]
- B3GAT1 (138155461): galactosylgalactosylxylosylprotein 3-beta-glucuronosyltransferase 1 [K00735; EC 2.4.1.135]
- ST6GAL2 (138165720): beta-galactoside alpha-2,6-sialyltransferase (sialyltransferase 2) [K00779; EC 2.4.3.1]
- ATP4B (138165753): H+/K+-exchanging ATPase subunit beta [K01543; EC 7.2.2.19]
- 138155551: potassium-transporting ATPase alpha chain 2 [K01544; EC 7.2.2.19]
- GLCE (138169080): heparosan-N-sulfate-glucuronate 5-epimerase [K01793; EC 5.1.3.17]
- ATP5PB (138162869): F-type H+-transporting ATPase subunit b [K02127]
- ATP5MC1 (138143150): F-type H+-transporting ATPase subunit c [K02128]
- ATP5MC3 (138146518): F-type H+-transporting ATPase subunit c [K02128]
- ATP5MC2 (138171657): F-type H+-transporting ATPase subunit c [K02128]
- 138144385: ATP synthase subunit f, mitochondrial-like [K02130]
- ATP5PF (138142049): F-type H+-transporting ATPase subunit 6 [K02131]
- 138172394: F-type H+-transporting ATPase subunit 6 [K02131]
- ATP5F1A (138151755): F-type H+-transporting ATPase subunit alpha [K02132]
- ATP5F1B (138154741): F-type H+-transporting ATPase subunit beta [K02133; EC 7.1.2.2]
- ATP5F1D (138172305): F-type H+-transporting ATPase subunit delta [K02134]
- 138142896: F-type H+-transporting ATPase subunit O [K02137]
- ATP5PO (138151457): F-type H+-transporting ATPase subunit O [K02137]
- ATP5PD (138152538): F-type H+-transporting ATPase subunit d [K02138]
- ATP5MG (138145064): F-type H+-transporting ATPase subunit g [K02140]
- ATP6V1H (138170544): V-type H+-transporting ATPase subunit H [K02144]
- ATP6V1A (138147416): V-type H+-transporting ATPase subunit A [K02145; EC 7.1.2.2]
- ATP6V0D1 (138159421): V-type H+-transporting ATPase subunit d [K02146]
- ATP6V0D2 (138173570): V-type H+-transporting ATPase subunit d [K02146]
- ATP6V1B1 (138144852): V-type H+-transporting ATPase subunit B [K02147]
- ATP6V1B2 (138152063): V-type H+-transporting ATPase subunit B [K02147]
- ATP6V1C2 (138149230): V-type H+-transporting ATPase subunit C [K02148]
- ATP6V1C1 (138155904): V-type H+-transporting ATPase subunit C [K02148]
- 138154543: V-type H+-transporting ATPase subunit D [K02149]
- ATP6V1D (138157006): V-type H+-transporting ATPase subunit D [K02149]
- ATP6V1E1 (138165909): V-type H+-transporting ATPase subunit E [K02150]
- ATP6V1F (138160575): V-type H+-transporting ATPase subunit F [K02151]
- ATP6V1G2 (138149970): V-type H+-transporting ATPase subunit G [K02152]
- ATP6V1G1 (138150408): V-type H+-transporting ATPase subunit G [K02152]
- ATP6V1G3 (138151051): V-type H+-transporting ATPase subunit G [K02152]
- ATP6V0E2 (138157672): V-type H+-transporting ATPase subunit e [K02153]
- ATP6V0E1 (138172638): V-type H+-transporting ATPase subunit e [K02153]
- TCIRG1 (138144934): V-type H+-transporting ATPase subunit a [K02154]
- ATP6V0A1 (138145969): V-type H+-transporting ATPase subunit a [K02154]
- ATP6V0A2 (138156201): V-type H+-transporting ATPase subunit a [K02154]
- ATP6V0A4 (138160647): V-type H+-transporting ATPase subunit a [K02154]
- 138153572: V-type proton ATPase 16 kDa proteolipid subunit c-like [K02155]
- COX11 (138145864): cytochrome c oxidase assembly protein subunit 11 [K02258]
- COX17 (138147460): cytochrome c oxidase assembly protein subunit 17 [K02260]
- 138143512: cytochrome c oxidase subunit 4 [K02263]
- COX4I2 (138150446): cytochrome c oxidase subunit 4 [K02263]
- COX4I1 (138159347): cytochrome c oxidase subunit 4 [K02263]
- COX5A (138148471): cytochrome c oxidase subunit 5a [K02264]
- 138172802: cytochrome c oxidase subunit 5a [K02264]
- COX5B (138149061): cytochrome c oxidase subunit 5b [K02265]
- COX6A1 (138156278): cytochrome c oxidase subunit 6a [K02266]
- COX6A2 (138158897): cytochrome c oxidase subunit 6a [K02266]
- COX6B1 (138154157): cytochrome c oxidase subunit 6b [K02267]
- 138164070: cytochrome c oxidase subunit 6b [K02267]
- COX6B2 (138168245): cytochrome c oxidase subunit 6b [K02267]
- COX6C (138156101): cytochrome c oxidase subunit 6c [K02268]
- COX7A2 (138145367): cytochrome c oxidase subunit 7a [K02270]
- COX7A2L (138148765): cytochrome c oxidase subunit 7a [K02270]
- 138154038: cytochrome c oxidase subunit 7a [K02270]
- 138154540: cytochrome c oxidase subunit 7a [K02270]
- COX7B (138141705): cytochrome c oxidase subunit 7b [K02271]
- COX7C (138158817): cytochrome c oxidase subunit 7c [K02272]
- FUOM (138148712): L-fucose mutarotase [K02431; EC 5.1.3.29]
- NDST1 (138172764): heparan sulfate N-deacetylase/N-sulfotransferase NDST1 [K02576; EC 3.5.1.-, 2.8.2.8]
- NDST2 (138146406): heparan sulfate N-deacetylase/N-sulfotransferase NDST2 [K02577; EC 3.5.1.-, 2.8.2.8]
- 138167030: heparan sulfate N-deacetylase/N-sulfotransferase NDST3 [K02578; EC 3.5.1.-, 2.8.2.8]
- NDST4 (138167002): heparan sulfate N-deacetylase/N-sulfotransferase NDST4 [K02579; EC 3.5.1.-, 2.8.2.8]
- SLC33A1 (138157706): MFS transporter, PAT family, solute carrier family 33 (acetyl-CoA transportor), member 1 [K03372; EC 2.3.1.-]
- ATP6AP1 (138142678): V-type H+-transporting ATPase S1 subunit [K03662]
- ST3GAL6 (138142792): N-acetyllactosaminide alpha-2,3-sialyltransferase (sialyltransferase 10) [K03792; EC 2.4.3.6]
- NDUFS4 (138166831): NADH dehydrogenase (ubiquinone) Fe-S protein 4 [K03937]
- NDUFS5 (138146249): NADH dehydrogenase (ubiquinone) Fe-S protein 5 [K03938]
- NDUFS6 (138152569): NADH dehydrogenase (ubiquinone) Fe-S protein 6 [K03939]
- NDUFV3 (138151375): NADH dehydrogenase (ubiquinone) flavoprotein 3 [K03944]
- NDUFA2 (138174164): NADH dehydrogenase (ubiquinone) 1 alpha subcomplex subunit 2 [K03946]
- 138142635: NADH dehydrogenase (ubiquinone) 1 alpha subcomplex subunit 3 [K03947]
- NDUFA3 (138168121): NADH dehydrogenase (ubiquinone) 1 alpha subcomplex subunit 3 [K03947]
- COXFA4L2 (138155028): NADH dehydrogenase (ubiquinone) 1 alpha subcomplex subunit 4 [K03948]
- COXFA4 (138166012): NADH dehydrogenase (ubiquinone) 1 alpha subcomplex subunit 4 [K03948]
- NDUFA5 (138160550): NADH dehydrogenase (ubiquinone) 1 alpha subcomplex subunit 5 [K03949]
- NDUFA6 (138156597): NADH dehydrogenase (ubiquinone) 1 alpha subcomplex subunit 6 [K03950]
- NDUFA7 (138169086): NADH dehydrogenase (ubiquinone) 1 alpha subcomplex subunit 7 [K03951]
- NDUFA8 (138150368): NADH dehydrogenase (ubiquinone) 1 alpha subcomplex subunit 8 [K03952]
- NDUFA9 (138171928): NADH dehydrogenase (ubiquinone) 1 alpha subcomplex subunit 9 [K03953]
- NDUFA10 (138173209): NADH dehydrogenase (ubiquinone) 1 alpha subcomplex subunit 10 [K03954]
- 138175908: NADH dehydrogenase (ubiquinone) 1 alpha/beta subcomplex 1, acyl-carrier protein [K03955]
- NDUFA11 (138157341): NADH dehydrogenase (ubiquinone) 1 alpha subcomplex subunit 11 [K03956]
- NDUFB2 (138160675): NADH dehydrogenase (ubiquinone) 1 beta subcomplex subunit 2 [K03958]
- NDUFB3 (138146682): NADH dehydrogenase (ubiquinone) 1 beta subcomplex subunit 3 [K03959]
- NDUFB4 (138147470): NADH dehydrogenase (ubiquinone) 1 beta subcomplex subunit 4 [K03960]
- NDUFB5 (138174461): NADH dehydrogenase (ubiquinone) 1 beta subcomplex subunit 5 [K03961]
- NDUFB6 (138163084): NADH dehydrogenase (ubiquinone) 1 beta subcomplex subunit 6 [K03962]
- NDUFB7 (138157370): NADH dehydrogenase (ubiquinone) 1 beta subcomplex subunit 7 [K03963]
- NDUFB8 (138169360): NADH dehydrogenase (ubiquinone) 1 beta subcomplex subunit 8 [K03964]
- NDUFB9 (138155823): NADH dehydrogenase (ubiquinone) 1 beta subcomplex subunit 9 [K03965]
- NDUFB10 (138141850): NADH dehydrogenase (ubiquinone) 1 beta subcomplex subunit 10 [K03966]
- NDUFC1 (138175082): NADH dehydrogenase (ubiquinone) 1 subunit C1 [K03967]
- GPAA1 (138168053): GPI-anchor transamidase subunit GAA1 [K05289]
- PIGK (138172452): GPI-anchor transamidase subunit K [K05290]
- PIGS (138162535): GPI-anchor transamidase subunit S [K05291]
- PIGT (138149036): GPI-anchor transamidase subunit T [K05292]
- PIGU (138153464): GPI-anchor transamidase subunit U [K05293]
- 138146538: cytochrome c-like [K08738]
- B4GALNT3 (138165930): beta-1,4-N-acetylgalactosaminyltransferase 3 [K09656; EC 2.4.1.244]
- B4GALNT4 (138176986): beta-1,4-N-acetylgalactosaminyltransferase 4 [K09657; EC 2.4.1.244]
- CHST8 (138157144): carbohydrate 4-sulfotransferase 8 [K09672; EC 2.8.2.-]
- CHST9 (138170478): carbohydrate 4-sulfotransferase 9 [K09673; EC 2.8.2.-]
- CHST10 (138149756): carbohydrate 3-sulfotransferase 10 [K09674; EC 2.8.2.-]
- B3GAT2 (138148117): galactosylgalactosylxylosylprotein 3-beta-glucuronosyltransferase 2 [K10157; EC 2.4.1.135]
- FADS1 (138177363): acyl-CoA (8-3)-desaturase (Delta-5 desaturase) [K10224; EC 1.14.19.44]
- NDUFB11 (138177518): NADH dehydrogenase (ubiquinone) 1 beta subcomplex subunit 11 [K11351]
- NDUFA12 (138166699): NADH dehydrogenase (ubiquinone) 1 alpha subcomplex subunit 12 [K11352]
- NDUFA13 (138160290): NADH dehydrogenase (ubiquinone) 1 alpha subcomplex subunit 13 [K11353]
- PDHX (138163827): dihydrolipoamide dehydrogenase-binding protein of pyruvate dehydrogenase complex [K13997]
- PFKFB2 (138151214): 6-phosphofructo-2-kinase / fructose-2,6-biphosphatase 2 [K19029; EC 2.7.1.105, 3.1.3.46]
- PFKFB4 (138163150): 6-phosphofructo-2-kinase / fructose-2,6-biphosphatase 4 [K19030; EC 2.7.1.105, 3.1.3.46]

## Modules complete in this genome
- Steroid hormone biosynthesis, cholesterol => pregnenolone => progesterone (M00107)
- C21-Steroid hormone biosynthesis, progesterone => cortisol/cortisone (M00109)
- C19/C18-Steroid hormone biosynthesis, pregnenolone => androstenedione => estrone (M00110)
- Serine biosynthesis, glycerate-3P => serine (M00020)
- GABA (gamma-Aminobutyrate) shunt (M00027)
- Thyroid hormone biosynthesis, tyrosine => triiodothyronine/thyroxine (M00043)
- C10-C20 isoprenoid biosynthesis, non-plant eukaryotes (M00367)
- Urea cycle (M00029)
- Methionine degradation (M00035)
- Ubiquinone biosynthesis, eukaryotes, 4-hydroxybenzoate + polyprenyl-PP => ubiquinone (M00128)
- Ascorbate biosynthesis, animals, glucose-1P => ascorbate (M00129)
- Pyrimidine degradation, uracil => beta-alanine, thymine => 3-aminoisobutanoate (M00046)
- De novo purine biosynthesis, PRPP + glutamine => IMP (M00048)
- Adenine ribonucleotide biosynthesis, IMP => ADP,ATP (M00049)
- Guanine ribonucleotide biosynthesis, IMP => GDP,GTP (M00050)
- Inositol phosphate metabolism, PI=> PIP2 => Ins(1,4,5)P3 => Ins(1,3,4,5)P4 (M00130)
- Inositol phosphate metabolism, Ins(1,3,4,5)P4 => Ins(1,3,4)P3 => myo-inositol (M00131)
- Inositol phosphate metabolism, Ins(1,3,4)P3 => phytate (M00132)
- Polyamine biosynthesis, arginine => ornithine => putrescine (M00134)
- Lysine degradation, lysine => saccharopine => acetoacetyl-CoA (M00032)
- Deoxyribonucleotide biosynthesis, ADP/GDP/CDP/UDP => dATP/dGTP/dCTP/dUTP (M00053)
- Methionine salvage pathway (M00034)
- Leucine degradation, leucine => acetoacetate + acetyl-CoA (M00036)
- beta-Oxidation, acyl-CoA synthesis (M00086)
- GABA biosynthesis, eukaryotes, putrescine => GABA (M00135)
- Lactosylceramide biosynthesis (M00066)
- C1-unit interconversion, eukaryotes (M00141)
- N-glycan precursor biosynthesis (M00055)
- Glycosaminoglycan biosynthesis, linkage tetrasaccharide (M00057)
- Glycosaminoglycan biosynthesis, chondroitin sulfate backbone (M00058)
- Glycosaminoglycan biosynthesis, heparan sulfate backbone (M00059)
- Melatonin biosynthesis, animals, tryptophan => serotonin => melatonin (M00037)
- Tryptophan metabolism, tryptophan => kynurenine => 2-aminomuconate (M00038)
- Catecholamine biosynthesis, tyrosine => dopamine => noradrenaline => adrenaline (M00042)
- Creatine pathway (M00047)
- NADH dehydrogenase (ubiquinone) Fe-S protein/flavoprotein complex, mitochondria (M00143)
- Succinate dehydrogenase (ubiquinone) (M00148)
- Citrate cycle, first carbon oxidation, oxaloacetate => 2-oxoglutarate (M00010)
- Citrate cycle, second carbon oxidation, 2-oxoglutarate => oxaloacetate (M00011)
- Glycolysis, core module involving three-carbon compounds (M00002)
- Gluconeogenesis, oxaloacetate => fructose-6P (M00003)
- PRPP biosynthesis, ribose-5P => PRPP (M00005)
- Pentose phosphate pathway, oxidative phase, glucose-6P => ribulose-5P (M00006)
- Glycolysis (Embden-Meyerhof pathway), glucose => pyruvate (M00001)
- Glutathione biosynthesis, glutamate => glutathione (M00118)
- Fatty acid elongation in endoplasmic reticulum (M00415)
- Pentose phosphate pathway, non-oxidative phase, fructose-6P => ribose-5P (M00007)
- Citrate cycle (TCA cycle, Krebs cycle) (M00009)
- Cholecalciferol biosynthesis (M00103)
- Conjugated bile acid biosynthesis, cholate => taurocholate/glycocholate (M00106)
- Glucuronate pathway (uronate pathway) (M00014)
- Proline biosynthesis, glutamate => proline (M00015)
- C5 isoprenoid biosynthesis, mevalonate pathway (M00095)
- Acylglycerol degradation (M00098)
- Sphingosine biosynthesis (M00099)
- Sphingosine degradation (M00100)
- Propanoyl-CoA metabolism, propanoyl-CoA => succinyl-CoA (M00741)
- Purine degradation, xanthine => urea (M00546)
- UDP-Glc biosynthesis, Glc => UDP-Glc (M00549)
- Betaine biosynthesis, choline => betaine (M00555)
- Glycine cleavage system (M00621)
- Galactose degradation, Leloir pathway, galactose => alpha-D-glucose-1P (M00632)
- UDP-Gal biosynthesis, Gal => UDP-Gal (M00554)
- Sulfoglycolipids biosynthesis, ceramide/1-alkyl-2-acylglycerol => sulfatide/seminolipid (M00067)
- Glycosphingolipid biosynthesis, globo-series, LacCer => Gb4Cer (M00068)
- Glycosphingolipid biosynthesis, ganglio series, LacCer => GT3 (M00069)
- Glycosphingolipid biosynthesis, lacto-series, LacCer => Lc4Cer (M00070)
- Glycosphingolipid biosynthesis, neolacto-series, LacCer => nLc4Cer (M00071)
- N-glycosylation by oligosaccharyltransferase (M00072)
- N-glycan precursor trimming (M00073)
- N-glycan biosynthesis, complex type (M00075)
- Dermatan sulfate degradation (M00076)
- Chondroitin sulfate degradation (M00077)
- V-type ATPase, eukaryotes (M00160)
- Heparan sulfate degradation (M00078)
- Keratan sulfate degradation (M00079)
- Fatty acid biosynthesis, initiation (M00082)
- Fatty acid biosynthesis, elongation (M00083)
- Pyruvate oxidation, pyruvate => acetyl-CoA (M00307)
- Fatty acid elongation in mitochondria (M00085)
- beta-Oxidation (M00087)
- Triacylglycerol biosynthesis (M00089)
- Phosphatidylcholine (PC) biosynthesis, choline => PC (M00090)
- Phosphatidylcholine (PC) biosynthesis, PE => PC (M00091)
- Phosphatidylethanolamine (PE) biosynthesis, ethanolamine => PE (M00092)
- Ceramide biosynthesis (M00094)
- beta-Oxidation, peroxisome, VLCFA (M00861)
- Fatty acid biosynthesis in mitochondria, animals (M00873)
- Heme biosynthesis, animals and fungi, glycine => heme (M00868)
- Tetrahydrobiopterin biosynthesis, GTP => BH4 (M00842)
- Arginine biosynthesis, ornithine => arginine (M00844)
- Glycogen degradation, glycogen => glucose-6P (M00855)
- Glycogen biosynthesis, glucose-1P => glycogen/starch (M00854)
- Lipoic acid biosynthesis, eukaryotes, octanoyl-ACP => dihydrolipoyl-H (M00882)
- Lipoic acid biosynthesis, animals and bacteria, octanoyl-ACP => dihydrolipoyl-H => dihydrolipoyl-E2 (M00883)
- Molybdenum cofactor biosynthesis, GTP => molybdenum cofactor (M00880)
- UDP-GlcNAc biosynthesis, eukaryotes, Fru-6P => UDP-GlcNAc (M00892)
- O-glycan biosynthesis, mannose type (core M3) (M00872)
- beta-Oxidation, peroxisome, tri/dihydroxycholestanoyl-CoA => choloyl/chenodeoxycholoyl-CoA (M00862)
- Pyrimidine deoxyribonucleotide biosynthesis, UDP => dTTP (M00938)
- Proline degradation, proline => glutamate (M00970)
- Proline metabolism (M00972)
- Guanine ribonucleotide degradation, GMP => Urate (M00959)
- CMP-Neu5Ac/Neu5Gc biosynthesis, animals, UDP-GlcNAc => CMP-Neu5Ac => CMP-Neu5Gc (M00955)
- Betaine metabolism, animals, betaine => glycine (M00974)
- Adenine ribonucleotide degradation, AMP => Urate (M00958)
- NAD biosynthesis, tryptophan => quinolinate => NAD (M00912)
- GDP-L-Fuc biosynthesis, GDP-Man => GDP-L-Fuc (M01016)
- C19-Steroid hormone biosynthesis (androgen backdoor pathway), pregnenolone => androsterone => dihydrotestosterone (M00977)
- GPI-anchor remodeling (M00983)
- UDP-GlcNAc biosynthesis, GlcNAc => UDP-GlcNAc (M01003)
- GDP-Man biosynthesis, Man => GDP-Man (M01015)
- GDP-Man biosynthesis, Fru-6P => GDP-Man (M01000)
- C19-Steroid hormone biosynthesis, pregnenolone => testosterone => dihydrotestosterone (M00976)
